Carbon fixation in photosynthetic organisms - Pectobacterium parmentieri WPP163
KEGG pathway pwa00710
Organism: Pectobacterium parmentieri WPP163 (Prokaryotes > Bacteria > Enterobacteria > Pectobacterium)
Projected from a reference pathway through KEGG orthologs, so not all of it need apply to this organism.
Class: Metabolism > Energy metabolism

## CAM (Crassulacean acid metabolism), dark (module M00168, complete in this genome)
1. Phosphoenolpyruvate + CO2 => Oxaloacetate. Orthophosphate + Oxaloacetate <=> H2O + Phosphoenolpyruvate + CO2 (R00345, EC 4.1.1.31). Catalysed by phosphoenolpyruvate carboxylase: Pecwa_4350.
2. Oxaloacetate => (S)-Malate. (S)-Malate + NAD+ <=> Oxaloacetate + NADH + H+ (R00342, EC 1.1.1.37). Catalysed by malate dehydrogenase: Pecwa_0788.

## Reductive pentose phosphate cycle (Calvin cycle) (module M00165, partly present)
1. CO2 + D-Ribulose 1,5-bisphosphate => 3-Phospho-D-glycerate. Reaction R00024. No gene is listed for this step.
2. 3-Phospho-D-glycerate => 3-Phospho-D-glyceroyl phosphate. ATP + 3-Phospho-D-glycerate <=> ADP + 3-Phospho-D-glyceroyl phosphate (R01512, EC 2.7.2.3). Catalysed by phosphoglycerate kinase: Pecwa_3898.
3. 3-Phospho-D-glyceroyl phosphate => D-Glyceraldehyde 3-phosphate. D-Glyceraldehyde 3-phosphate + Orthophosphate + NAD+ <=> 3-Phospho-D-glyceroyl phosphate + NADH + H+ (R01061, EC 1.2.1.12). Catalysed by glyceraldehyde 3-phosphate dehydrogenase (phosphorylating): Pecwa_2261.
4. D-Glyceraldehyde 3-phosphate <=> Glycerone phosphate (R01015, EC 5.3.1.1). Catalysed by triosephosphate isomerase (TIM): Pecwa_0169.
5. D-Glyceraldehyde 3-phosphate + Glycerone phosphate => D-Fructose 1,6-bisphosphate. D-Fructose 1,6-bisphosphate <=> Glycerone phosphate + D-Glyceraldehyde 3-phosphate (R01068, EC 4.1.2.13). Catalysed by fructose-bisphosphate aldolase, class II: Pecwa_0331, Pecwa_0332, Pecwa_3897.
6. D-Fructose 1,6-bisphosphate => D-Fructose 6-phosphate. D-Fructose 1,6-bisphosphate + H2O <=> D-Fructose 6-phosphate + Orthophosphate (R00762, EC 3.1.3.11). Catalysed by fructose-1,6-bisphosphatase II: Pecwa_0173; fructose-1,6-bisphosphatase I: Pecwa_3912.
7. D-Fructose 6-phosphate + D-Glyceraldehyde 3-phosphate <=> D-Erythrose 4-phosphate + D-Xylulose 5-phosphate (R01067, EC 2.2.1.1). Catalysed by transketolase: Pecwa_0777, Pecwa_0981, Pecwa_2646, Pecwa_2647, Pecwa_3900.
8. D-Erythrose 4-phosphate + Glycerone phosphate => Sedoheptulose 1,7-bisphosphate. Sedoheptulose 1,7-bisphosphate <=> Glycerone phosphate + D-Erythrose 4-phosphate (R01829, EC 4.1.2.13). Catalysed by fructose-bisphosphate aldolase, class II: Pecwa_0331, Pecwa_0332, Pecwa_3897.
9. From the product of step 7: D-Erythrose 4-phosphate + D-Fructose 6-phosphate => Sedoheptulose 7-phosphate + D-Glyceraldehyde 3-phosphate. Sedoheptulose 7-phosphate + D-Glyceraldehyde 3-phosphate <=> D-Erythrose 4-phosphate + D-Fructose 6-phosphate (R08575, EC 2.2.1.2). Catalysed by transaldolase: Pecwa_0982, Pecwa_3859.
10. From the product of step 8: Sedoheptulose 1,7-bisphosphate => Sedoheptulose 7-phosphate. Reaction R01845. No gene is listed for this step.
11. Sedoheptulose 7-phosphate + D-Glyceraldehyde 3-phosphate <=> D-Ribose 5-phosphate + D-Xylulose 5-phosphate (R01641, EC 2.2.1.1). Catalysed by transketolase: Pecwa_0777, Pecwa_0981, Pecwa_2646, Pecwa_2647, Pecwa_3900.
12. D-Ribose 5-phosphate <=> D-Ribulose 5-phosphate (R01056, EC 5.3.1.6). Catalysed by ribose 5-phosphate isomerase A: Pecwa_3877; ribose 5-phosphate isomerase B: Pecwa_0983.
13. From the product of step 11: D-Xylulose 5-phosphate => D-Ribulose 5-phosphate. D-Ribulose 5-phosphate <=> D-Xylulose 5-phosphate (R01529, EC 5.1.3.1). Catalysed by ribulose-phosphate 3-epimerase: Pecwa_4056.
14. D-Ribulose 5-phosphate => D-Ribulose 1,5-bisphosphate. ATP + D-Ribulose 5-phosphate <=> ADP + D-Ribulose 1,5-bisphosphate (R01523, EC 2.7.1.19). Catalysed by phosphoribulokinase: Pecwa_4030.

## Further reactions
- Oxaloacetate => Phosphoenolpyruvate. ATP + Oxaloacetate <=> ADP + Phosphoenolpyruvate + CO2 (R00341, EC 4.1.1.49). Catalysed by phosphoenolpyruvate carboxykinase (ATP): Pecwa_4073.
- (S)-Malate <=> Pyruvate + CO2. (S)-Malate + NADP+ <=> Pyruvate + CO2 + NADPH + H+ (R00216, EC 1.1.1.40). Catalysed by malate dehydrogenase (oxaloacetate-decarboxylating)(NADP+): Pecwa_0990.

## Modules complete in this genome
- CAM (Crassulacean acid metabolism), dark (M00168)
